Cardiolipin Biosynthesis CL(16:0/16:1(9Z)/18:1(9Z)/16:0) (SMP0027080, PW027957)

Organism: Homo sapiens
Category: Metabolic

Description
Cardiolipin (CL) is an important component of the inner mitochondrial membrane where it constitutes about 20% of the total lipid composition. It is essential for the optimal function of numerous enzymes that are involved in mitochondrial energy metabolism. (Wikipedia) Cardiolipin biosynthesis occurs mainly in the mitochondria, but there also exists an alternative synthesis route for CDP-diacylglycerol that takes place in the endoplasmic reticulum. This second route may supplement this pathway. All membrane-localized enzymes are coloured dark green in the image. First, dihydroxyacetone phosphate (or glycerone phosphate) from glycolysis is used by the cytosolic enzyme glycerol-3-phosphate dehydrogenase [NAD(+)] to synthesize sn-glycerol 3-phosphate. Second, the mitochondrial outer membrane enzyme glycerol-3-phosphate acyltransferase esterifies an acyl-group to the sn-1 position of sn-glycerol 3-phosphate to form 1-acyl-sn-glycerol 3-phosphate (lysophosphatidic acid or LPA). Third, the enzyme 1-acyl-sn-glycerol-3-phosphate acyltransferase converts LPA into phosphatidic acid (PA or 1,2-diacyl-sn-glycerol 3-phosphate) by esterifying an acyl-group to the sn-2 position of the glycerol backbone. PA is then transferred to the inner mitochondrial membrane to continue cardiolipin synthesis. Fourth, magnesium-dependent phosphatidate cytidylyltransferase catalyzes the conversion of PA into CDP-diacylglycerol. Fifth, CDP-diacylglycerol--glycerol-3-phosphate 3-phosphatidyltransferase synthesizes phosphatidylglycerophosphate (PGP). Sixth, phosphatidylglycerophosphatase and protein-tyrosine phosphatase dephosphorylates PGP to form phosphatidylglycerol (PG). Last, cardiolipin synthase catalyzes the synthesis of cardiolipin by transferring a phosphatidyl group from a second CDP-diacylglycerol to PG. It requires a divalent metal cation cofactor.

Reactions
1. NADH + Dihydroxyacetone phosphate + Hydrogen Ion => NAD + Glycerol 3-phosphate; enzyme: Glycerol-3-phosphate dehydrogenase [NAD(+)], cytoplasmic (GPD1)
2. Palmityl-CoA + Glycerol 3-phosphate => Coenzyme A + LPA(16:0/0:0); enzyme: Glycerol-3-phosphate acyltransferase 1, mitochondrial (GPAM)
3. LPA(16:0/0:0) + Palmitoleyl-CoA => Coenzyme A + PA(16:0/16:1(9Z)); enzyme: 1-acyl-sn-glycerol-3-phosphate acyltransferase epsilon (AGPAT5)
4. Cytidine triphosphate + PA(16:0/16:1(9Z)) => CDP-DG(16:0/16:1(9Z)) + Pyrophosphate; enzyme: Phosphatidate cytidylyltransferase 2 (CDS2); EC 2.7.7.41
5. CDP-DG(16:0/16:1(9Z)) + Glycerol 3-phosphate => PGP(16:0/16:1(9Z)) + Cytidine monophosphate; enzyme: CDP-diacylglycerol--glycerol-3-phosphate 3-phosphatidyltransferase, mitochondrial (PGS1); EC 2.7.8.5
6. PGP(16:0/16:1(9Z)) + Water => PG(16:0/16:1(9Z)) + Phosphate; enzyme: Phosphatidylglycerophosphatase and protein-tyrosine phosphatase 1 (PTPMT1)
7. PG(16:0/16:1(9Z)) + CDP-DG(18:1(9Z)/16:0) => Cytidine monophosphate + CL(16:0/16:1(9Z)/18:1(9Z)/16:0); enzyme: Cardiolipin synthase (CRLS1)

Linked pathways
Glycolysis via Dihydroxyacetone phosphate

Proteins
Phosphatidate cytidylyltransferase 2 (CDS2, O95674); Cardiolipin synthase (CRLS1, Q9UJA2); CDP-diacylglycerol--glycerol-3-phosphate 3-phosphatidyltransferase, mitochondrial (PGS1, Q32NB8); Glycerol-3-phosphate acyltransferase 1, mitochondrial (GPAM, Q9HCL2); Glycerol-3-phosphate dehydrogenase [NAD(+)], cytoplasmic (GPD1, P21695); Phosphatidylglycerophosphatase and protein-tyrosine phosphatase 1 (PTPMT1, Q8WUK0); 1-acyl-sn-glycerol-3-phosphate acyltransferase epsilon (AGPAT5, Q9NUQ2)

Metabolites
CDP-DG(16:0/16:1(9Z)); CDP-DG(18:1(9Z)/16:0); CL(16:0/16:1(9Z)/18:1(9Z)/16:0); Coenzyme A; Cytidine monophosphate; Cytidine triphosphate; Dihydroxyacetone phosphate; Glycerol 3-phosphate; Hydrogen Ion; LPA(16:0/0:0); NAD; NADH; PA(16:0/16:1(9Z)); PG(16:0/16:1(9Z)); PGP(16:0/16:1(9Z)); Palmitoleyl-CoA; Palmityl-CoA; Phosphate; Pyrophosphate; Water

References
PMID 16678169, PMID 21173190, PMID 22409430, PMID 18238778, PMID 16460752, PMID 24549054, PMID 7772607, PMID 14702039, PMID 17974005